One subsystem of 2702.194 (emmamglass/Gardnerella_Pangenome), a genome-scale metabolic model of Gardnerella vaginalis: 3 reactions and 3 genes.
The model file names no subsystems; reactions are grouped by the subsystem or pathway that their identifiers have in BiGG, VMH, KEGG or MetaCyc, so a group may be only a fragment of its pathway.
The model names genes by KEGG entries, such as gvg:HMPREF0421_20896. These are probably homologs, not this organism's own genes.

- Pyruvate + H+ + 2-Oxobutyrate <-> CO2 + 2-Aceto-2-hydroxybutanoate in the cytosol. Acetolactate Synthase (EC 2.2.1.6), encoded by gvg:HMPREF0421_20896.
- 2 Pyruvate + H+ -> CO2 + (2S)-2-hydroxy-2-methyl-3-oxobutanoate in the cytosol. (S)-2-acetolactate pyruvate-lyase (carboxylating) (EC 2.2.1.6, 4.1.3.18), encoded by gvg:HMPREF0421_20896.
- L-Valine + Pyruvate <-> 3-Methyl-2-oxobutanoate + L-Alanine in the cytosol. Valine--Pyruvate Aminotransferase (EC 2.6.1.66), encoded by gvg:HMPREF0421_20798 or gvg:HMPREF0421_20226.

Subsystem: Valine, leucine and isoleucine biosynthesis